# Cardiolipin Biosynthesis CL(a-13:0/i-20:0/i-19:0/i-14:0) (SMP0048074, PW048980)

Organism: Homo sapiens
Category: Disease

## Description
Cardiolipin (CL) is an important component of the inner mitochondrial membrane where it constitutes about 20% of the total lipid composition. It is essential for the optimal function of numerous enzymes that are involved in mitochondrial energy metabolism. (Wikipedia) Cardiolipin biosynthesis occurs mainly in the mitochondria, but there also exists an alternative synthesis route for CDP-diacylglycerol that takes place in the endoplasmic reticulum. This second route may supplement this pathway. All membrane-localized enzymes are coloured dark green in the image. First, dihydroxyacetone phosphate (or glycerone phosphate) from glycolysis is used by the cytosolic enzyme glycerol-3-phosphate dehydrogenase [NAD(+)] to synthesize sn-glycerol 3-phosphate. Second, the mitochondrial outer membrane enzyme glycerol-3-phosphate acyltransferase esterifies an acyl-group to the sn-1 position of sn-glycerol 3-phosphate to form 1-acyl-sn-glycerol 3-phosphate (lysophosphatidic acid or LPA). Third, the enzyme 1-acyl-sn-glycerol-3-phosphate acyltransferase converts LPA into phosphatidic acid (PA or 1,2-diacyl-sn-glycerol 3-phosphate) by esterifying an acyl-group to the sn-2 position of the glycerol backbone. PA is then transferred to the inner mitochondrial membrane to continue cardiolipin synthesis. Fourth, magnesium-dependent phosphatidate cytidylyltransferase catalyzes the conversion of PA into CDP-diacylglycerol. Fifth, CDP-diacylglycerol--glycerol-3-phosphate 3-phosphatidyltransferase synthesizes phosphatidylglycerophosphate (PGP). Sixth, phosphatidylglycerophosphatase and protein-tyrosine phosphatase dephosphorylates PGP to form phosphatidylglycerol (PG). Last, cardiolipin synthase catalyzes the synthesis of cardiolipin by transferring a phosphatidyl group from a second CDP-diacylglycerol to PG. It requires a divalent metal cation cofactor. Newly synthesized cardiolipins undergo remodeling, a process carried out by the enzyme tafazzin. A mutated tafazzin gene disrupts this post-synthetic remodeling and causes Barth syndrome (BTHS), an X-linked human disease (PMID: 16973164). BTHS patients seem to lack acyl specificity and consequently, many potential cardiolipin species can exist (PMID: 16226238).

## Proteins
Phosphatidate cytidylyltransferase 2 (CDS2, O95674); Cardiolipin synthase (CRLS1, Q9UJA2); CDP-diacylglycerol--glycerol-3-phosphate 3-phosphatidyltransferase, mitochondrial (PGS1, Q32NB8); Glycerol-3-phosphate acyltransferase 1, mitochondrial (GPAM, Q9HCL2); Glycerol-3-phosphate dehydrogenase [NAD(+)], cytoplasmic (GPD1, P21695); Phosphatidylglycerophosphatase and protein-tyrosine phosphatase 1 (PTPMT1, Q8WUK0); 1-acyl-sn-glycerol-3-phosphate acyltransferase epsilon (AGPAT5, Q9NUQ2)

## Metabolites
Anteisotridecanoyl-CoA; CDP-DG(a-13:0/i-20:0); CDP-DG(i-19:0/i-14:0); CL(a-13:0/i-20:0/i-19:0/i-14:0); Coenzyme A; Cytidine monophosphate; Cytidine triphosphate; Dihydroxyacetone phosphate; Glycerol 3-phosphate; Hydrogen Ion; Isoeicosanoyl-CoA; LPA(a-13:0/0:0); NAD; NADH; PA(a-13:0/i-20:0); PG(a-13:0/i-20:0); PGP(a-13:0/i-20:0); Phosphate; Pyrophosphate; Water

## Steps
1. NADH + Dihydroxyacetone phosphate + Hydrogen Ion => NAD + Glycerol 3-phosphate; catalyst: Glycerol-3-phosphate dehydrogenase [NAD(+)], cytoplasmic (GPD1)
2. Anteisotridecanoyl-CoA + Glycerol 3-phosphate => Coenzyme A + LPA(a-13:0/0:0); catalyst: Glycerol-3-phosphate acyltransferase 1, mitochondrial (GPAM)
3. LPA(a-13:0/0:0) + Isoeicosanoyl-CoA => Coenzyme A + PA(a-13:0/i-20:0); catalyst: 1-acyl-sn-glycerol-3-phosphate acyltransferase epsilon (AGPAT5)
4. Cytidine triphosphate + PA(a-13:0/i-20:0) => CDP-DG(a-13:0/i-20:0) + Pyrophosphate; catalyst: Phosphatidate cytidylyltransferase 2 (CDS2); EC 2.7.7.41
5. CDP-DG(a-13:0/i-20:0) + Glycerol 3-phosphate => Cytidine monophosphate + PGP(a-13:0/i-20:0); catalyst: CDP-diacylglycerol--glycerol-3-phosphate 3-phosphatidyltransferase, mitochondrial (PGS1); EC 2.7.8.5
6. Water + PGP(a-13:0/i-20:0) => PG(a-13:0/i-20:0) + Phosphate; catalyst: Phosphatidylglycerophosphatase and protein-tyrosine phosphatase 1 (PTPMT1)
7. CDP-DG(i-19:0/i-14:0) + PG(a-13:0/i-20:0) => Cytidine monophosphate + CL(a-13:0/i-20:0/i-19:0/i-14:0); catalyst: Cardiolipin synthase (CRLS1)

## Linked pathways
Glycolysis via Dihydroxyacetone phosphate

## References
PMID 16678169, PMID 21173190, PMID 22409430, PMID 18238778, PMID 16460752, PMID 24549054, PMID 7772607, PMID 14702039, PMID 17974005